# Quorum sensing - Serratia plymuthica S13
KEGG pathway sry02024
Organism: Serratia plymuthica S13 (Prokaryotes > Bacteria > Enterobacteria > Serratia)
Derived from the reference map by orthology, which does not show that the pathway is active here.
Class: Cellular Processes > Cellular community - prokaryotes

Quorum sensing (QS) is a regulatory system that allows bacteria to share information about cell density and adjust gene expression accordingly. All QS bacteria produce and release chemical signal molecules called autoinducers (AIs) that increase in concentration as a function of cell density. The most commonly studied AIs belong to one of the following three categories: acylated homoserine lactones, also referred to as AI-1, used by Gram-negative bacteria; peptide signals, used by Gram-positive bacteria; and AI-2, used by both Gram-negative and Gram-positive bacteria. QS can be divided into at least 4 steps: production of AIs by the bacterial cell; release of AIs, either actively or passively, into the surrounding environment; recognition of AIs by specific receptors; and leading to changes in gene regulation once they exceed a threshold concentration. The processes controlled by QS include virulence, competence, conjugation, antibiotic production, motility, sporulation, and biofilm formation.

Interactions and regulation (reference wiring, genes placed by orthology):
* M621_21170 [qseC] activates M621_21175 [qseB], M621_06260 [kdpE] and M621_19370 [glrR] by phosphorylation.
* M621_21175 [qseB] induces expression of M621_15305 [flhD] and M621_15300 [flhC].
* M621_19380 [glrK] activates M621_19370 [glrR] by phosphorylation.
* M621_03885 [luxS] is linked to R-THMF (relation type not given).
* M621_00125 [expI]/M621_00360 [expI] is linked to M621_00120 [expR]/M621_00355 [expR]/M621_02245 [expR] via N-(3-Oxohexanoyl)-L-homoserine lactone/N-(3-Oxooctanoyl)homoserine lactone.
* M621_00120 [expR]/M621_00355 [expR]/M621_02245 [expR] induces expression of M621_00125 [expI]/M621_00360 [expI] and M621_00120 [expR]/M621_00355 [expR]/M621_02245 [expR].
* M621_00120 [expR]/M621_00355 [expR]/M621_02245 [expR] represses expression of M621_00120 [expR]/M621_00355 [expR]/M621_02245 [expR] and rcsA.
* M621_24675 [rpfF] is linked to M621_24670 [gmr] via cis-2-Dodecenoic acid.
* M621_15910 [crp]/M621_15915 [crp]/M621_23875 [crp] induces expression of M621_23285 [zur].

Genes:
* M621_03885: S-ribosylhomocysteinase [K07173; EC 4.4.1.21]
* hfq (M621_01555): RNA-binding protein Hfq [K03666]
* M621_13725: anthranilate synthase subunit I [K01657; EC 4.1.3.27]
* M621_13730: anthranilate synthase subunit II [K01658; EC 4.1.3.27]
* M621_04050: phospho-2-dehydro-3-deoxyheptonate aldolase [K01626; EC 2.5.1.54]
* M621_06510: phospho-2-dehydro-3-deoxyheptonate aldolase [K01626; EC 2.5.1.54]
* M621_10940: phospho-2-dehydro-3-deoxyheptonate aldolase [K01626; EC 2.5.1.54]
* M621_21170: sensor protein QseC [K07645; EC 2.7.13.3]
* M621_21175: transcriptional regulator [K07666]
* M621_19380: sensor histidine kinase [K07711; EC 2.7.13.3]
* M621_19370: response regulator [K07715]
* M621_15305: transcriptional regulator [K02403]
* M621_15300: AraC family transcriptional regulator [K02402]
* M621_06260: transcriptional regulator [K07667]
* M621_07075: autoinducer kinase [K11216; EC 2.7.1.189]
* M621_07080: autoinducer-2 (AI-2) modifying protein LsrG [K11530; EC 5.3.1.32]
* M621_19345: spermidine/putrescine ABC transporter substrate-binding protein [K02055]
* M621_23440: ABC transporter substrate-binding protein [K02055]
* M621_19330: spermidine/putrescine ABC transporter permease [K02053]
* M621_23425: ABC transporter permease [K02053]
* M621_19335: spermidine/putrescine ABC transporter permease [K02054]
* M621_23430: ABC transporter permease [K02054]
* potG (M621_19340): putrescine/spermidine ABC transporter ATP-binding protein [K02052]
* potG (M621_23420): putrescine/spermidine ABC transporter ATP-binding protein [K02052]
* M621_00915: amino acid ABC transporter substrate-binding protein [K01999]
* M621_13210: amino acid ABC transporter substrate-binding protein [K01999]
* M621_16880: ABC transporter [K01999]
* M621_00920: branched-chain amino acid transporter permease subunit LivH [K01997]
* M621_13190: ABC transporter permease [K01997]
* M621_16875: branched-chain amino acid transporter permease subunit LivH [K01997]
* livM (M621_00925): leucine/isoleucine/valine transporter permease subunit [K01998]
* M621_13195: ABC transporter ATP-binding protein [K01998]
* M621_16870: branched-chain amino acid ABC transporter permease [K01998]
* livG (M621_00930): amino acid ABC transporter ATP-binding protein [K01995]
* livG (M621_13200): amino acid ABC transporter ATP-binding protein [K01995]
* livG (M621_16865): amino acid ABC transporter ATP-binding protein [K01995]
* M621_00935: amino acid ABC transporter ATPase [K01996]
* M621_13205: amino acid ABC transporter ATPase [K01996]
* M621_16860: amino acid ABC transporter ATPase [K01996]
* M621_00125: acyl-homoserine-lactone synthase [K22956; EC 2.3.1.184]
* M621_00360: acyl-homoserine-lactone synthase [K22956; EC 2.3.1.184]
* M621_00120: LuxR family transcriptional regulator [K19734]
* M621_00355: LuxR family transcriptional regulator [K19734]
* M621_02245: LuxR family transcriptional regulator [K19734]
* rcsA (M621_15605): colanic acid capsular biosynthesis activation protein A [K07781]
* M621_24675: enoyl-CoA hydratase [K13816]
* M621_24670: RNase II stability modulator [K14051; EC 3.1.4.52]
* M621_03225: long-chain fatty acid--CoA ligase [K01897; EC 6.2.1.3]
* M621_14195: long-chain fatty acid--CoA ligase [K01897; EC 6.2.1.3]
* M621_15910: transcriptional regulator [K10914]
* M621_15915: transcriptional regulator [K10914]
* M621_23875: transcriptional regulator [K10914]
* M621_23285: transcriptional regulator [K09823]
* ribA (M621_13655): GTP cyclohydrolase II [K01497; EC 3.5.4.25]
* ribD (M621_04990): diaminohydroxyphosphoribosylaminopyrimidine deaminase [K11752; EC 3.5.4.26, 1.1.1.193]
* M621_15550: membrane protein [K09936]
* M621_15555: membrane protein [K09936]
* M621_16470: membrane protein [K09936]
* M621_09335: RND transporter [K18139]
* M621_12690: multidrug transporter [K18139]
* M621_19935: transporter [K18139]
* M621_20530: RND transporter [K18139]
* M621_13095: ABC transporter substrate-binding protein [K15580]
* M621_13460: peptide ABC transporter substrate-binding protein [K15580]
* M621_13875: peptide ABC transporter substrate-binding protein [K15580]
* M621_13880: peptide ABC transporter substrate-binding protein [K15580]
* oppB (M621_13870): peptide ABC transporter permease [K15581]
* M621_13865: peptide ABC transporter permease [K15582]
* dppD (M621_13860): peptide ABC transporter ATP-binding protein [K15583]
* dppF (M621_13855): peptide ABC transporter ATP-binding protein [K10823]
* M621_02185: ABC transporter substrate-binding protein [K02035]
* M621_11910: peptide ABC transporter substrate-binding protein [K02035]
* M621_14100: ABC transporter substrate-binding protein [K02035]
* M621_14665: ABC transporter substrate-binding protein [K02035]
* M621_14910: ABC transporter substrate-binding protein [K02035]
* M621_14930: ABC transporter substrate-binding protein [K02035]
* M621_16550: ABC transporter substrate-binding protein [K02035]
* M621_11915: peptide ABC transporter permease [K02033]
* M621_14105: ABC transporter permease [K02033, K02034]
* M621_14660: peptide ABC transporter permease [K02033]
* M621_14925: peptide ABC transporter permease [K02033]
* M621_16545: peptide ABC transporter permease [K02033]
* M621_11920: cytochrome C550 [K02034]
* M621_14655: peptide ABC transporter permease [K02034]
* M621_14920: peptide ABC transporter permease [K02034]
* M621_16540: peptide ABC transporter permease [K02034]
* oppD (M621_11925): peptide ABC transporter ATP-binding protein [K02031]
* M621_14090: peptide ABC transporter substrate-binding protein [K02031]
* M621_16535: glutathione ABC transporter ATP-binding protein [K02031, K02032]
* M621_11930: peptide ABC transporter ATP-binding protein [K02032]
* M621_14095: ABC transporter permease [K02032]
* M621_25660: membrane protein insertase [K03217]
* secE (M621_01175): preprotein translocase subunit SecE [K03073]
* secG (M621_01835): preprotein translocase subunit SecG [K03075]
* secY (M621_23630): preprotein translocase subunit SecY [K03076]
* yajC (M621_04965): preprotein translocase subunit YajC [K03210]
* secA (M621_03340): preprotein translocase subunit SecA [K03070; EC 7.4.2.8]
* M621_00880: cell division protein FtsY [K03110]
* M621_25085: preprotein translocase subunit SecB [K03071]
* M621_03900: signal recognition particle protein Srp54 [K03106; EC 3.6.5.4]
* M621_22015: phospholipase [K01114; EC 3.1.4.3]

Compounds on the reference map, across all species:
Oxygen; Orthophosphate; Sulfate; Succinate semialdehyde; 4-Aminobutanoate; L-Noradrenaline; L-Adrenaline; L-Fucose; N-Butyryl-L-homoserine lactone; N-(3-Oxooctanoyl)homoserine lactone; N-Heptanoylhomoserine lactone; N-(3-Hydroxy-7-cis-tetradecenoyl)homoserine lactone; 2-Heptyl-3-hydroxy-quinolone; AI-2; 3',5'-Cyclic diGMP; CAI-1; N-Acyl-L-homoserine lactone; cis-11-Methyl-2-dodecenoic acid; 2-Heptyl-4(1H)-quinolone; N-(4-Coumaroyl)-L-homoserine lactone; (4S)-4-Hydroxy-5-phosphooxypentane-2,3-dione; N-(3-Hydroxybutanoyl)-L-homoserine lactone; N-Hexanoyl-L-homoserine lactone; N-(3-Oxohexanoyl)-L-homoserine lactone; N-Octanoyl-L-homoserine lactone; N-3-Hydroxyoctanoyl-L-homoserine lactone; N-3-Oxo-dodecanoyl-L-homoserine lactone; cis-2-Dodecenoic acid; AIP-1; CSP; CSP; Blp; SHP2; SHP3; cCF10; iCF10; cAD1; iAD1; ComX pheromone; PhrA pentapeptide; PhrC pentapeptide; PhrE pentapeptide; PhrF pentapeptide; PhrG pentapeptide; PhrH pentapeptide; PhrK pentapeptide; NprX peptide; PapR peptide; AIP-2; AIP-3; AIP-4; AgrD peptide; AgrD1 peptide; GBAP; R-THMF

Related pathways:
* Flagellar assembly
